AGORA2 Escherichia coli 2850400: genome-scale metabolic model of Escherichia coli 2850400 (version 2.01)
AGORA2 reconstructs the metabolism of human-associated microbes: drafts from KBase/ModelSEED refined with the DEMETER pipeline (Heinken et al. 2023, PMID 36658342).

The model has 3620 reactions, 3135 metabolites and 1392 genes. Metabolites by compartment: cytosol 2009, extracellular space 563, periplasm 563.

Subsystems (reactions, genes):
- Transport, periplasmatic: 1159, 0
- Exchange/demand reaction: 584, 117
- Glycerophospholipid metabolism: 204, 73
- Drug metabolism: 185, 4
- Fatty acid synthesis: 132, 14
- Nucleotide interconversion: 86, 73
- Arginine and proline metabolism: 44, 67
- Cell wall biosynthesis: 39, 37
- Reactions with no subsystem: 39, 18
- Glycolysis/gluconeogenesis: 38, 66
- Phenylalanine metabolism: 35, 40
- Xenobiotics metabolism: 35, 40
- Pyruvate metabolism: 34, 70
- Valine, leucine, and isoleucine metabolism: 32, 40
- Pentose phosphate pathway: 31, 39
- Lipopolysaccharide biosynthesis: 31, 30
- Pentose and glucuronate interconversions: 29, 47
- Methionine and cysteine metabolism: 29, 36
- Folate metabolism: 29, 38
- Fructose and mannose metabolism: 29, 49
- Ubiquinone and other terpenoid-quinone biosynthesis: 28, 17
- Citric acid cycle: 26, 40
- Starch and sucrose metabolism: 25, 31
- Glycine, serine, alanine, and threonine metabolism: 24, 44
- Flavonoid, isoflavonoid, and polyphenol metabolism: 24, 22
- Pyrimidine synthesis: 23, 20
- NAD metabolism: 22, 27
- Glyoxylate and dicarboxylate metabolism: 21, 43
- Lysine metabolism: 21, 24
- Fatty acid oxidation: 21, 21
- Vitamin B12 metabolism: 21, 13
- Terpenoid backbone biosynthesis: 20, 16
- Tyrosine metabolism: 19, 30
- Biotin metabolism: 19, 12
- Propanoate metabolism: 18, 35
- Tryptophan metabolism: 18, 26
- Aminosugar metabolism: 18, 31
- Peptide metabolism: 18, 9
- Purine catabolism: 17, 23
- Pyrimidine catabolism: 16, 19
- Vitamin B2 metabolism: 16, 19
- Histidine metabolism: 16, 18
- Miscellaneous: 15, 28
- Thiamine metabolism: 15, 23
- Galactose metabolism: 15, 20
- Vitamin B6 metabolism: 14, 16
- CoA synthesis: 13, 13
- Glutamate metabolism: 13, 24
- Purine synthesis: 13, 13
- Sphingolipid metabolism: 13, 8
- Glutathione metabolism: 12, 23
- Sulfur metabolism: 12, 19
- Alanine and aspartate metabolism: 12, 18
- Butanoate metabolism: 9, 8
- Urea cycle: 9, 19
- Heme synthesis: 9, 10
- Inositol phosphate metabolism: 9, 9
- Ascorbate and aldarate metabolism: 8, 12
- Beta-alanine metabolism: 8, 20
- N-glycan degradation: 8, 7
- Nitrogen metabolism: 7, 6
- Aminobenzoate degradation: 6, 7
- Bile acid metabolism: 6, 2
- Plant polysaccharide degradation: 6, 5
- Nucleotide sugar metabolism: 6, 15
- Others: 6, 8
- Vitamin A metabolism: 6, 12
- Methane metabolism: 5, 7
- O-glycan degradation: 5, 2
- Unassigned: 5, 8
- Nucleotide salvage pathway: 4, 6
- Phenylpropanoid biosynthesis: 4, 2
- Cholesterol metabolism: 4, 3
- Squalene and cholesterol synthesis: 4, 7
- Geraniol degradation: 4, 9
- Zeatin biosynthesis: 3, 4
- Fluorobenzoate degradation: 3, 1
- Benzoate degradation: 3, 2
- Tetrahydrobiopterin metabolism: 3, 2
- Fatty acid biosynthesis: 3, 2
- ROS detoxification: 3, 9
- Toluene degradation: 2, 3
- Atrazine degradation: 2, 2
- Steroid metabolism: 2, 4
- Biosynthesis of siderophore group nonribosomal peptides: 2, 2
- Primary amine metabolism: 2, 2
- Diterpenoid biosynthesis: 2, 1
- tRNA Charging: 2, 3
- Bile acid synthesis: 2, 9
- Taurine and hypotaurine metabolism: 2, 6
- Histone phosphorylation: 2, 5
- Limonene and pinene degradation: 2, 3
- Naphthalene degradation: 2, 2
- CoA catabolism: 2, 3
- Carbon fixation pathways in prokaryotes: 1, 4
- Glycine, serine and threonine metabolism: 1, 1
- Ether lipid metabolism: 1, 1
- Transport, extracellular: 1, 0
- C5-branched dibasic acid metabolism: 1, 2
- Nicotine degradation: 1, 1
- Heparan sulfate degradation: 1, 1
- Glycosphingolipid metabolism: 1, 1
- Arachidonic acid metabolism: 1, 2
- D-Arginine and D-ornithine metabolism: 1, 2
- Cyanoamino acid metabolism: 1, 4
- Oxidative phosphorylation: 1, 2
- Lipoate metabolism: 1, 2
- Carbon fixation in photosynthetic organisms: 1, 1
- Isoquinoline alkaloid biosynthesis: 1, 1
- Selenoamino acid metabolism: 1, 3